KBase model GCF_000517425.1: Histidine metabolism
Organism: Sodalis praecaptivus
16 reactions and 20 genes.
The model file names no subsystems; reactions are grouped by the subsystem or pathway that their identifiers have in BiGG, VMH, KEGG or MetaCyc, so a group may be only a fragment of its pathway.

reaction | equation | compartment | EC | gene rule | PMID
rxn02320_c0: 5-Amino-2-oxopentanoate:2-oxoglutarate aminotransferase | 2-Oxoglutarate + L-histidinol-phosphate <=> L-Glutamate + imidazole acetol-phosphate | cytosol | 2.6.1.9 | SANT_RS07480 | -
rxn00375_c0: N-Formyl-L-glutamate amidohydrolase | H2O + N-Formyl-L-glutamate <=> L-Glutamate + Formate | cytosol | 3.5.1.68 | SANT_RS11030 | -
rxn00789_c0: 1-(5-phospho-D-ribosyl)-ATP:diphosphate phospho-alpha-D-ribosyl-transferase | ATP + PRPP => PPi + H+ + Phosphoribosyl-ATP | cytosol | 2.4.2.17 | SANT_RS07490 | -
rxn02834_c0: Phosphoribosyl-ATP pyrophosphohydrolase | H2O + Phosphoribosyl-ATP => PPi + 2 H+ + Phosphoribosyl-AMP | cytosol | 3.6.1.31 | SANT_RS07455 | -
rxn02835_c0: 1-(5-phospho-D-ribosyl)-AMP 1,6-hydrolase | H2O + Phosphoribosyl-AMP <=> phosphoribosylformiminoaicar-phosphate | cytosol | 3.5.4.19 | SANT_RS07455 | -
rxn03175_c0: N-(5'-Phospho-D-ribosylformimino)-5-amino-1- (5''-phospho-D-ribosyl)-4-imidazolecarboxamide ketol-isomerase | H+ + phosphoribosylformiminoaicar-phosphate <=> phosphoribulosylformimino-AICAR-phosphate | cytosol | 5.3.1.16 | SANT_RS07465 | -
rxn03135_c0: Imidazole-glycerol-3-phosphate synthase | L-Glutamine + phosphoribulosylformimino-AICAR-phosphate => L-Glutamate + 2 H+ + D-erythro-imidazol-glycerol-phosphate + AICAR | cytosol | 2.4.2.-, 4.1.3.-, 4.3.2.10 | SANT_RS07460 and SANT_RS07470 | -
rxn02473_c0: D-erythro-1-(Imidazol-4-yl)glycerol 3-phosphate hydro-lyase | D-erythro-imidazol-glycerol-phosphate => H2O + imidazole acetol-phosphate | cytosol | 4.2.1.19 | SANT_RS07475 | -
rxn02160_c0: L-Histidinol-phosphate phosphohydrolase | H2O + L-histidinol-phosphate => Phosphate + L-Histidinol | cytosol | 3.1.3.15 | SANT_RS07475 | -
rxn02159_c0: L-Histidinol:NAD+ oxidoreductase | NAD + L-Histidinol <=> NADH + H+ + L-Histidinal | cytosol | 1.1.1.23 | SANT_RS07485 | -
rxn00863_c0: L-Histidinal:NAD+ oxidoreductase | H2O + NAD + L-Histidinal => NADH + 2 H+ + L-Histidine | cytosol | 1.1.1.23 | SANT_RS07485 | -
rxn00867_c0: L-histidine ammonia-lyase (urocanate-forming) | L-Histidine => NH3 + Urocanate | cytosol | 4.3.1.3 | SANT_RS21560 and SANT_RS21615 and SANT_RS11005 | -
rxn02085_c0: 4,5-Dihydro-4-oxo-5-imidazolepropanoate hydro-lyase | H+ + 4-Imidazolone-5-propanoate <=> H2O + Urocanate | cytosol | 4.2.1.49 | SANT_RS11000 | -
rxn01642_c0: 4-imidazolone-5-propanoate amidohydrolase | H2O + H+ + 4-Imidazolone-5-propanoate => N-Formimino-L-glutamate | cytosol | 3.5.2.7 | SANT_RS11025 | -
rxn01640_c0: N-Formimino-L-glutamate iminohydrolase | H2O + N-Formimino-L-glutamate <=> NH3 + N-Formyl-L-glutamate | cytosol | 3.5.3.13 | SANT_RS11015 | -
rxn02853_c0: Imidazole acetaldehyde:NAD+ oxidoreductase | H2O + NAD + Imidazole acetaldehyde => NADH + 2 H+ + 4-Imidazoleacetate | cytosol | 1.2.1.3 | SANT_RS19310 and SANT_RS00525 and SANT_RS22735 and SANT_RS03455 and SANT_RS08090 | -

Genes: SANT_RS07480, SANT_RS21560, SANT_RS21615, SANT_RS11005, SANT_RS11015, SANT_RS07490, SANT_RS07475, SANT_RS07485, SANT_RS11030, SANT_RS07455, SANT_RS07465, SANT_RS11025, SANT_RS07460, SANT_RS07470, SANT_RS19310, SANT_RS00525, SANT_RS22735, SANT_RS03455, SANT_RS08090, SANT_RS11000